Peptidoglycan biosynthesis - Lactococcus sp. KTH0-1S
KEGG pathway lakt00550
Organism: Lactococcus sp. KTH0-1S (Prokaryotes > Bacteria > Bacilli > Lactococcus)
Genes are placed on KEGG's reference pathway by orthology. The organism may not use every step.
Only part of this genome's gene assignments is listed here.
Class: Metabolism > Glycan biosynthesis and metabolism

Peptidoglycan is a macromolecule made of long aminosugar strands cross-linked by short peptides. It forms the cell wall in bacteria surrounding the cytoplasmic membrane. The glycan strands are typically comprised of repeating N-acetylglucosamine (GlcNAc) and N-acetylmuramic acid (MurNAc) disaccharides. Each MurNAc is linked to a peptide of three to five amino acid residues. Disaccharide subunits are first assembled on the cytoplasmic side of the bacterial membrane on a polyisoprenoid anchor (lipid I and II). Polymerization of disaccharide subunits by transglycosylases and cross-linking of glycan strands by transpeptidases occur on the other side of the membrane. Bacterial cell wall biosynthesis inhibitors form a major class of antibiotics.

## Reactions
* UDP-N-acetylmuramoyl-L-alanine => UDP-N-acetylmuramoyl-L-alanyl-D-glutamate. ATP + UDP-N-acetylmuramoyl-L-alanine + D-Glutamate <=> ADP + Orthophosphate + UDP-N-acetylmuramoyl-L-alanyl-D-glutamate (R02783, EC 6.3.2.9). Catalysed by UDP-N-acetylmuramoylalanine--D-glutamate ligase: murD (ACRYLU_07755).
* MurAc(oyl-L-Ala-D-gamma-Glu-L-Lys-D-Ala-D-Ala)-diphospho-undecaprenol => Undecaprenyl-diphospho-N-acetylmuramoyl-(N-acetylglucosamine)-L-alanyl-gamma-D-glutamyl-L-lysyl-D-alanyl-D-alanine. MurAc(oyl-L-Ala-D-gamma-Glu-L-Lys-D-Ala-D-Ala)-diphospho-undecaprenol + UDP-N-acetyl-alpha-D-glucosamine <=> Undecaprenyl-diphospho-N-acetylmuramoyl-(N-acetylglucosamine)-L-alanyl-gamma-D-glutamyl-L-lysyl-D-alanyl-D-alanine + UDP (R05662, EC 2.4.1.227). Catalysed by UDP-N-acetylglucosamine--N-acetylmuramyl-(pentapeptide) pyrophosphoryl-undecaprenol N-acetylglucosamine transferase: murG (ACRYLU_07750).
* Undecaprenyl-diphospho-N-acetylmuramoyl-(N-acetylglucosamine)-L-alanyl-gamma-D-glutamyl-L-lysyl-D-alanyl-D-alanine => Undecaprenyl-diphospho-N-acetylmuramoyl-(N-acetylglucosamine)-L-alanyl-D-isoglutaminyl-L-lysyl-D-alanyl-D-alanine. ATP + Undecaprenyl-diphospho-N-acetylmuramoyl-(N-acetylglucosamine)-L-alanyl-gamma-D-glutamyl-L-lysyl-D-alanyl-D-alanine + Ammonia <=> ADP + Orthophosphate + Undecaprenyl-diphospho-N-acetylmuramoyl-(N-acetylglucosamine)-L-alanyl-D-isoglutaminyl-L-lysyl-D-alanyl-D-alanine (R05030, EC 6.3.5.13). Catalysed by lipid II isoglutaminyl synthase (glutamine-hydrolysing): gatD (ACRYLU_05370); lipid II isoglutaminyl synthase (glutamine-hydrolysing): murT (ACRYLU_05375).
* Undecaprenyl-diphospho-N-acetylmuramoyl-L-alanyl-D-glutamyl-meso-2,6-diaminopimeloyl-D-alanyl-D-alanine => Undecaprenyl-diphospho-N-acetylmuramoyl-(N-acetylglucosamine)-L-alanyl-D-glutamyl-meso-2,6-diaminopimeloyl-D-alanyl-D-alanine. Undecaprenyl-diphospho-N-acetylmuramoyl-L-alanyl-D-glutamyl-meso-2,6-diaminopimeloyl-D-alanyl-D-alanine + UDP-N-acetyl-alpha-D-glucosamine <=> Undecaprenyl-diphospho-N-acetylmuramoyl-(N-acetylglucosamine)-L-alanyl-D-glutamyl-meso-2,6-diaminopimeloyl-D-alanyl-D-alanine + UDP (R05032, EC 2.4.1.227). Catalysed by UDP-N-acetylglucosamine--N-acetylmuramyl-(pentapeptide) pyrophosphoryl-undecaprenol N-acetylglucosamine transferase: murG.

## Other genes on the map
* ACRYLU_11735: serine hydrolase [K07258; EC 3.4.16.4]
